AGORA2 Escherichia coli XH140A: Pentose phosphate pathway
Organism: Escherichia coli XH140A
26 reactions and 23 genes.

- 5-Dehydro-D-gluconate + H+ + NADPH ⇌ D-gluconate + NADP+ in the cytosol. 5-dehydro-D-gluconate reductase (EC 1.1.1.69), encoded by IAE_RS15185. MetaNetX MNXR7181.
- ATP + D-gluconate → 6-Phospho-D-gluconate + ADP + H+ in the cytosol. gluconokinase (EC 2.7.1.12), encoded by IAE_RS15195 or IAE_RS00600. Rhea 19436; KEGG R01737; MetaNetX MNXR100390.
- 6-Phospho-D-gluconate → 2-Dehydro-3-deoxy-D-gluconate 6-phosphate + H2O in the cytosol. 6-phosphogluconate dehydratase (EC 4.2.1.12), encoded by 1068608.3.193_2.peg. MetaNetX MNXR1874.
- 2-Dehydro-3-deoxy-D-gluconate 6-phosphate → Glyceraldehyde 3-phosphate + Pyruvate in the cytosol. 2-dehydro-3-deoxy-phosphogluconate aldolase (EC 4.1.2.14), no gene assigned.
- 2-deoxy-D-ribose 5-phosphate(2-) ⇌ Acetaldehyde + Glyceraldehyde 3-phosphate in the cytosol. 2-Deoxy-D-ribose-5-phosphate acetaldehyde-lyase (EC 4.1.2.4), encoded by IAE_RS04825. MetaNetX MNXR50871.
- Glyceraldehyde 3-phosphate + Sedoheptulose 7-phosphate ⇌ D-Erythrose 4-phosphate + D-Fructose 6-phosphate in the cytosol. Transaldolase (EC 2.2.1.2), encoded by 1068608.3.3219_41.peg or 1068608.3.409_41.peg. KEGG R01827; MetaNetX MNXR104715.
- Sedoheptulose 1,7-bisphosphate ⇌ Dihydroxyacetone phosphate + D-Erythrose 4-phosphate in the cytosol. Sedoheptulose 1,7-bisphosphate D-glyceraldehyde-3-phosphate-lyase (EC 4.1.2.13), encoded by (IAE_RS24330 or IAE_RS10015) or IAE_RS14490. MetaNetX MNXR2186.
- D-Erythrose 4-phosphate + D-xylulose 5-phosphate(2-) ⇌ D-Fructose 6-phosphate + Glyceraldehyde 3-phosphate in the cytosol. Transketolase (EC 2.2.1.1), encoded by 1068608.3.2187_42.peg or 1068608.3.408_42.peg. KEGG R01830; MetaNetX MNXR104869.
- alpha-D-Ribose 5-phosphate + D-xylulose 5-phosphate(2-) ⇌ Glyceraldehyde 3-phosphate + Sedoheptulose 7-phosphate in the cytosol. Transketolase (EC 2.2.1.1), encoded by 1068608.3.2187_42.peg or 1068608.3.408_42.peg. MetaNetX MNXR104868.
- ATP + Sedoheptulose 7-phosphate → ADP + H+ + Sedoheptulose 1,7-bisphosphate in the cytosol. ATPSedoheptulose 7-phosphate 1-phosphotransferase (EC 2.7.1.11), encoded by IAE_RS12730. MetaNetX MNXR4174.
- 6-Phospho-D-gluconate + NADP+ → CO2 + NADPH + D-ribulose 5-phosphate(2-) in the cytosol. Phosphogluconate Dehydrogenase (EC 1.1.1.351, 1.1.1.44), encoded by 1068608.3.3764_18.peg. Rhea 10119; KEGG R01528; MetaNetX MNXR100389.
- D-ribulose 5-phosphate(2-) ⇌ D-xylulose 5-phosphate(2-) in the cytosol. Ribulose 5-Phosphate 3-Epimerase (EC 5.1.3.1), encoded by IAE_RS11665. KEGG R01529; MetaNetX MNXR104083.
- alpha-D-Ribose 5-phosphate ⇌ D-ribulose 5-phosphate(2-) in the cytosol. Ribose-5-Phosphate Isomerase (EC 5.3.1.6), no gene assigned. MetaNetX MNXR104084.
- ATP + 2-deoxy-D-ribose → 2-deoxy-D-ribose 5-phosphate(2-) + ADP + H+ in the cytosol. Deoxyribokinase (EC 2.7.1.15), encoded by IAE_RS01680. Rhea 30874; KEGG R02750; MetaNetX MNXR97781.
- 2-Deoxy-D-ribose 1-phosphate ⇌ 2-deoxy-D-ribose 5-phosphate(2-) in the cytosol. 2-Deoxy-D-Ribose 1-Phosphate 1, 5-Phosphomutase Ec:5.4.2.7, encoded by IAE_RS04835. MetaNetX MNXR4396.
- D-Glucose 6-phosphate + NADP+ → 6-phospho-D-glucono-1,5-lactone + H+ + NADPH in the cytosol. glucose 6-phosphate dehydrogenase, encoded by IAE_RS19660.
- 6-phospho-D-glucono-1,5-lactone + H2O → 6-Phospho-D-gluconate + H+ in the cytosol. 6-Phosphogluconolactonase (EC 3.1.1.31), encoded by 1068608.3.1761_32.peg. Rhea 12559; KEGG R02035; MetaNetX MNXR102539.
- D-glucose [periplasm] + H2O [periplasm] + Ubiquinone-8 [cytosol] → D-gluconate [periplasm] + H+ [periplasm] + Ubiquinol-8 [cytosol]. Glucose dehydrogenase (ubiquinone-8 as acceptor), periplasmatic, no gene assigned.
- 5-Dehydro-D-gluconate + H+ + NADH ⇌ L-Idonate + NAD+ in the cytosol. L-idonate 5-dehydrogenase (EC 1.1.1.264), encoded by IAE_RS15190. MetaNetX MNXR21918.
- 5-Dehydro-D-gluconate + H+ + NADPH → L-Idonate + NADP+ in the cytosol. L-indonate 5-dehydrogenase (NADP) (EC 1.1.1.264), encoded by IAE_RS15190. MetaNetX MNXR6719.
- alpha-D-Ribose 1-phosphate ⇌ alpha-D-Ribose 5-phosphate in the cytosol. Phosphopentomutase (EC 5.4.2.-, 5.4.2.2, 5.4.2.7), encoded by IAE_RS04835. MetaNetX MNXR103115.
- ATP + alpha-D-Ribose 5-phosphate ⇌ AMP + H+ + 5-Phospho-alpha-D-ribose 1-diphosphate in the cytosol. Phosphoribosylpyrophosphate Synthetase (EC 2.7.6.1), encoded by IAE_RS15685. MetaNetX MNXR103215.
- ATP + D-ribose → ADP + H+ + alpha-D-Ribose 5-phosphate in the cytosol. Ribokinase (EC 2.7.1.15), encoded by IAE_RS01680. MetaNetX MNXR103431.
- ATP + D-ribulose → ADP + H+ + D-ribulose 5-phosphate(2-) in the cytosol. D-Ribulokinase (EC 2.7.1.47), encoded by IAE_RS05415.
- ATP + L-Ribulose → ADP + H+ + L-Ribulose 5-phosphate in the cytosol. L-ribulokinase (L-ribulose) (EC 2.7.1.16), encoded by IAE_RS05415. MetaNetX MNXR5448.
- ATP + D-xylulose → ADP + H+ + D-xylulose 5-phosphate(2-) in the cytosol. Xylulokinase (EC 2.7.1.17), encoded by IAE_RS08315. KEGG R01639; MetaNetX MNXR105255.

Genes: IAE_RS15185, IAE_RS01680, IAE_RS04825, 1068608.3.193_2.peg, IAE_RS24330, IAE_RS10015, IAE_RS14490, IAE_RS19660, 1068608.3.3764_18.peg, IAE_RS15195, IAE_RS00600, IAE_RS15190, IAE_RS12730, 1068608.3.1761_32.peg, IAE_RS04835, IAE_RS15685, IAE_RS05415, IAE_RS11665, 1068608.3.3219_41.peg, 1068608.3.409_41.peg, 1068608.3.2187_42.peg, 1068608.3.408_42.peg, IAE_RS08315